G_Amino sugar and nucleotide sugar metabolism in an organism or community that the file does not name
Subsystem of nies144 (asaldivar93/haematococcus_lacustris), a genome-scale metabolic model of an organism or community that the file does not name. It holds 4 reactions and 1 gene.

1. acetyl-CoA:D-glucosamine-6-phosphate N-acetyltransferase (ACGAM6PSi)
   Acetyl-CoA + D-Glucosamine 6-phosphate => N-Acetyl-D-glucosamine 6-phosphate + Coenzyme A + H+  (cytoplasm)

2. N-Acetyl-D-glucosamine 1-phosphate 1,6-phosphomutase (ACGAMPM), EC 5.4.2.3
   N-Acetyl-D-glucosamine 6-phosphate <=> N-Acetyl-D-glucosamine 1-phosphate  (cytoplasm)
   MetaNetX MNXR95250

3. UTP:UTP-monosaccharide-1-phosphate uridylyltransferase (UMPU), EC 2.7.7.37
   beta-L-Arabinose 1-phosphate + H+ + UDP => Phosphate + UDP-L-arabinose  (cytoplasm)
   Genes: placeholder
   MetaNetX MNXR121937

4. UDP-L-arabinose degradation (UAD)
   H2O + UDP-L-arabinose => L-Arabinose + H+ + UDP  (cytoplasm)
   Genes: placeholder
   MetaNetX MNXR143418